Path2Models BMID000000142772: Geraniol degradation
Organism: Pseudomonas stutzeri RCH2
3 reactions and 6 genes.
The model assigns no subsystems; reactions are grouped by the KEGG pathway of their KEGG reaction, so a group may be only a fragment of its pathway. Arrows are two-way because the pipeline did not curate directions.

reaction | equation | compartment | EC | gene rule | PMID
3-hydroxy-5-methylhex-4-enoyl-CoA:NAD+ oxidoreductase | H(+) + NADH(2-) + 5-methyl-3-oxo-4-hexenoyl-CoA <=> 3-hydroxy-5-methylhex-4-enoyl-CoA + NAD(+) | intracellular | 1.1.1.35 | Psest_2654 | -
3-hydroxy-5-methylhex-4-enoyl-CoA hydro-lyase | H2O + (2E)-5-methylhexa-2,4-dienoyl-CoA <=> 3-hydroxy-5-methylhex-4-enoyl-CoA | intracellular | 4.2.1.-, 4.2.1.17 | Psest_2076 or Psest_2437 or Psest_2654 or Psest_2720 | -
3-hydroxy-3-(4-methylpent-3-en-1-yl)glutaryl-CoA acetate-lyase (7-methyl-3-oxooct-6-enoyl-CoA-forming) | 4 H(+) + acetate + 7-methyl-3-oxooct-6-enoyl-CoA OK <=> 4 H(+) + 3-hydroxy-3-(4-methylpent-3-en-1-yl)glutaryl-CoA(5-) | intracellular | 4.1.3.26, 4.1.3.4 | Psest_1079 or Psest_2661 | -